One subsystem of SRR9274694.asm1 (Gibbons-Lab/2021_microbiome_course_data), a genome-scale metabolic model of an organism or community that the file does not name: 35 reactions and 25 genes.
The model file names no subsystems; reactions are grouped by the subsystem or pathway that their identifiers have in BiGG, VMH, KEGG or MetaCyc, so a group may be only a fragment of its pathway.

- 4-Aminobutanal + H2O + NAD+ -> 4-Aminobutanoate + 2 H+ + NADH in the cytosol. Aminobutyraldehyde dehydrogenase (EC 1.2.1.-, 1.2.1.19, 1.2.1.3), encoded by k141_1195_40.
- 4-Aminobutanoate + 2-Oxoglutarate -> L-Glutamate + Succinic semialdehyde in the cytosol. 4-aminobutyrate transaminase (EC 2.6.1.19), encoded by k141_211_119 or k141_2793_24.
- Acetyl-CoA + L-Glutamate -> N-Acetyl-L-glutamate + CoA + H+ in the cytosol. N-acetylglutamate synthase (EC 2.3.1.1), encoded by k141_211_134.
- N-Acetyl-L-glutamate + ATP -> N-Acetyl-L-glutamyl 5-phosphate + ADP in the cytosol. Acetylglutamate kinase (EC 2.7.2.8), encoded by k141_2452_79.
- N-Acetyl-L-glutamate 5-semialdehyde + NADP+ + Phosphate <-> N-Acetyl-L-glutamyl 5-phosphate + H+ + NADPH in the cytosol. N-acetyl-g-glutamyl-phosphate reductase (EC 1.2.1.38), encoded by k141_2793_22.
- N2-Acetyl-L-ornithine + 2-Oxoglutarate <-> N-Acetyl-L-glutamate 5-semialdehyde + L-Glutamate in the cytosol. Acetylornithine transaminase (EC 2.6.1.11), encoded by k141_2793_24.
- N-Acetyl-L-glutamate 5-semialdehyde + H2O -> Acetate + L-Glutamate 5-semialdehyde in the cytosol. N-acetylornithine deacetylase, encoded by k141_1079_11.
- L-Glutamate 5-semialdehyde -> 1-Pyrroline-5-carboxylate + H2O + H+ in the cytosol. L-glutamate 5-semialdehyde dehydratase (spontaneous), spontaneous (no gene).
- 1-Pyrroline-5-carboxylate + 2 H+ + NADPH -> NADP+ + L-Proline in the cytosol. Pyrroline-5-carboxylate reductase (EC 1.5.1.2), no gene assigned.
- L-Proline <-> D-Proline + H+ in the cytosol. PROR, encoded by k141_171_1.
- 2-Oxoglutarate + Ornithine <-> L-Glutamate 5-semialdehyde + L-Glutamate in the cytosol. Ornithine transaminase (EC 2.6.1.13), encoded by k141_2793_24.
- ATP + L-Glutamate -> ADP + L-Glutamate 5-phosphate in the cytosol. Glutamate 5-kinase (EC 2.7.2.11), encoded by k141_2793_63 or k141_2793_65.
- L-Glutamate 5-phosphate + H+ + NADPH -> L-Glutamate 5-semialdehyde + NADP+ + Phosphate in the cytosol. Glutamate-5-semialdehyde dehydrogenase (EC 1.2.1.41), encoded by k141_2793_65.
- L-Glutamate 5-phosphate + H+ + NADH -> L-Glutamate 5-semialdehyde + NAD+ + Phosphate in the cytosol. Glutamate 5 semialdehyde dehydrogenase (EC 1.2.1.41), encoded by k141_2793_65.
- H2O + NAD+ + Succinic semialdehyde -> 2 H+ + NADH + Succinate in the cytosol. Succinate-semialdehyde dehydrogenase (NAD) (EC 1.2.1.16, 1.2.1.24), encoded by k141_1195_40.
- H2O + NADP+ + Succinic semialdehyde -> 2 H+ + NADPH + Succinate in the cytosol. Succinate-semialdehyde dehydrogenase (NADP) (EC 1.2.1.16, 1.2.1.79), encoded by k141_1195_40.
- N2-Acetyl-L-ornithine + H2O -> Acetate + Ornithine in the cytosol. Acetylornithine deacetylase (EC 3.5.1.14, 3.5.1.16), encoded by k141_1079_11 or k141_2526_2.
- Carbamoyl phosphate + Ornithine <-> L-Citrulline + H+ + Phosphate in the cytosol. Ornithine carbamoyltransferase (EC 2.1.3.3), encoded by k141_2793_66.
- L-Aspartate + ATP + L-Citrulline -> AMP + N(omega)-(L-Arginino)succinate + H+ + Diphosphate in the cytosol. Argininosuccinate synthase (EC 6.3.4.5), encoded by k141_2793_21 or k141_2793_49.
- N(omega)-(L-Arginino)succinate <-> L-Arginine + Fumarate in the cytosol. Argininosuccinate lyase (EC 4.3.2.1), encoded by k141_2793_49.
- L-Arginine + H+ -> Agmatine + CO2 in the cytosol. Arginine decarboxylase (EC 4.1.1.19), encoded by k141_2452_80.
- Agmatine + H2O -> Putrescine + Urea in the cytosol. Agmatinase (EC 3.5.3.11), encoded by k141_580_3.
- L-Arginine + Pyruvate <-> 2-Oxoarginine + L-Alanine in the cytosol. L Arginine pyruvate transaminase (EC 2.6.1.84), encoded by k141_1426_1.
- 2-Oxoarginine + H+ -> CO2 + 4-Guanidinobutanal in the cytosol. Oxoarginine decarboxylase (EC 4.1.1.75), encoded by k141_2395_1.
- 4-Guanidinobutanal + H2O + NAD+ -> 4 Guanidinobutanoate + 2 H+ + NADH in the cytosol. 4 Guanidinobutanoate (EC 1.2.1.54), no gene assigned.
- 4 Guanidinobutanoate + H2O -> 4-Aminobutanoate + Urea in the cytosol. 4-Guanidinobutanoate amidinohydrolase (EC 3.5.3.7), encoded by k141_580_3.
- H2O + L-Prolinylglycine -> Glycine + L-Proline in the cytosol. Aminopeptidase (pro-gly), encoded by k141_103_7 or k141_1444_87.
- L-Arginine + H+ -> Agmatine + CO2 in the periplasm. Arginine decarboxylase (EC 4.1.1.19), encoded by k141_2452_80.
- 2 ATP + L-Glutamine + H2O + Bicarbonate -> 2 ADP + Carbamoyl phosphate + L-Glutamate + 2 H+ + Phosphate in the cytosol. Carbamoyl-phosphate synthase (glutamine-hydrolysing) (EC 6.3.5.5), encoded by k141_2782_92 or k141_2782_93 or (k141_1444_291 and k141_2782_92) or (k141_2782_92 and k141_2782_93).
- L 1 Pyrroline 3 hydroxy 5 carboxylate + 2 H+ + NADPH <-> Trans 4 Hydroxy L proline + NADP+ in the cytosol. L hydroxyproline reductase  NADP (EC 1.5.1.12, 1.5.1.2), no gene assigned.
- 5-Methylthio-D-ribose + ATP -> 5-Methylthio-5-deoxy-D-ribose 1-phosphate + ADP + H+ in the cytosol. 5-methylthioribose kinase (EC 2.7.1.100), no gene assigned.
- 5-Methylthio-5-deoxy-D-ribose 1-phosphate <-> 5-Methylthio-5-deoxy-D-ribulose 1-phosphate in the cytosol. 5-methylthioribose-1-phosphate isomerase (EC 5.3.1.23), no gene assigned.
- 5-Methylthio-5-deoxy-D-ribulose 1-phosphate -> 2,3-diketo-5-methylthio-1-phosphopentane + H2O in the cytosol. 5-Methylthio-5-deoxy-D-ribulose 1-phosphate dehydratase (EC 4.2.1.109), no gene assigned.
- L 1 Pyrroline 3 hydroxy 5 carboxylate + 2 H2O + NADP+ -> L erythro 4 Hydroxyglutamate + H+ + NADPH in the cytosol. PY5CDHE, no gene assigned.
- 2-Oxoglutarate + L erythro 4 Hydroxyglutamate -> 4 Hydroxy 2 oxoglutarate + L-Glutamate in the cytosol. L erythro 4 Hydroxyglutamate2 oxoglutarate aminotransferase (EC 2.6.1.23), encoded by k141_1426_1 or k141_1650_89 or k141_211_137.

Subsystem: Arginine and proline metabolism